1_base (AuReMe/MeneVal): lipid IVA biosynthesis
Organism: an organism or community that the file does not name
6 reactions and 6 genes.

1. Acyl-[acyl-carrier-protein]--UDP-N- acetylglucosamine O-acyltransferase (UDPNACETYLGLUCOSAMACYLTRANS-RXN)
   UDP-N-acetyl-α-D-glucosamine + a (3R)-3-hydroxytetradecanoyl-[acp] => UDP-3-O-[(3R)-3-hydroxymyristoyl]-N-acetyl-α-D-glucosamine + a soluble [acyl-carrier protein]  (cytosol)
   Genes: (c0218) or (c0216)

2. UDP-3-O-[3-hydroxymyristoyl] N-acetylglucosamine deacetylase (UDPACYLGLCNACDEACETYL-RXN)
   UDP-3-O-[(3R)-3-hydroxymyristoyl]-N-acetyl-α-D-glucosamine + H2O => UDP-3-O-(3-hydroxymyristoyl)-α-D-glucosamine + acetate  (cytosol)
   Genes: c0114

3. UDP-3-O-[3-hydroxymyristoyl] glucosamine N-acyltransferase (UDPHYDROXYMYRGLUCOSAMNACETYLTRANS-RXN)
   a (3R)-3-hydroxytetradecanoyl-[acp] + UDP-3-O-(3-hydroxymyristoyl)-α-D-glucosamine => UDP-2-N,3-O-bis[(3R)-3-hydroxytetradecanoyl]-α-D-glucosamine + a soluble [acyl-carrier protein] + H+  (cytosol)
   Genes: c0216

4. Lipid-A-disaccharide synthase (LIPIDADISACCHARIDESYNTH-RXN)
   lipid X (E. coli) + UDP-2-N,3-O-bis[(3R)-3-hydroxytetradecanoyl]-α-D-glucosamine => H+ + lipid A disaccharide (E. coli) + UDP  (cytosol)
   Genes: c0219

5. ATP:2,3,2',3'-tetrakis(3-hydroxytetradecanoyl)-D-glucosaminyl-beta- (TETRAACYLDISACC4KIN-RXN)
   lipid A disaccharide (E. coli) + ATP => H+ + lipid IVA (E. coli) + ADP  (cytosol)
   Genes: predicted_EcHS_A1022_vs_AE014075.1;predicted_LF82_1229_vs_AE014075.1;predicted_ECIAI1_0956_vs_AE014075.1;predicted_UTI89_C0986_vs_AE014075.1;predicted_EC042_1005_vs_AE014075.1

6. UDP-2,3-diacylglucosamine hydrolase (LIPIDXSYNTHESIS-RXN)
   H2O + UDP-2-N,3-O-bis[(3R)-3-hydroxytetradecanoyl]-α-D-glucosamine => 2 H+ + lipid X (E. coli) + UMP  (cytosol)
   Genes: c0639